Biosynthesis and degradation of surface polysaccharides and lipopolysaccharides in Clostridium acetobutylicum ATCC 824
Subsystem of Cacetobut_824Reg_glc (ErlonMendes/Engenharia-Quimica-MATLAB), a genome-scale metabolic model of Clostridium acetobutylicum ATCC 824. It holds 27 reactions and 20 genes.

- UDPgalactose -> UDP-D-galacto-1,4-furanose in the cytosol. UDPgalactopyranose mutase (EC 5.4.99.9), encoded by CAC2169.
- UDP-N-acetyl-D-glucosamine <-> UDP-N-acetyl-D-mannosamine in the cytosol. UDP-N-acetylglucosamine 2-epimerase (EC 5.1.3.14), encoded by CAC2874 or CAC3064.
- UDP-N-acetyl-D-glucosamine + UDP-N-acetyl-D-mannosamine + 45 CDPglycerol -> 46 H+ + 45 CMP + UDP + UMP + glycerol teichoic acid (n=45), unlinked, unsubstituted in the cytosol. glycerol teichoic acid (n=45), unlinked, unsubstituted, no gene assigned.
- H2O + 45 UDPglucose + UDP-N-acetyl-D-glucosamine + UDP-N-acetyl-D-mannosamine + 45 CDPglycerol -> 91 H+ + 45 CMP + 46 UDP + UMP + glycerol teichoic acid (n=45), unlinked, glucose substituted in the cytosol. glycerol teichoic acid (n=45), unlinked, glucose substituted, no gene assigned.
- 45 ATP + 45 H2O + 45 beta-Alanine + UDP-N-acetyl-D-glucosamine + UDP-N-acetyl-D-mannosamine + 45 CDPglycerol -> 91 H+ + 45 Diphosphate + 45 AMP + 45 CMP + UDP + UMP + glycerol teichoic acid (n=45), unlinked, D-ala substituted in the cytosol. glycerol teichoic acid (n=45), unlinked, D-ala substituted, no gene assigned.
- H2O + UDP-N-acetyl-D-glucosamine <-> H+ + UDP + N-Acetyl-D-mannosamine in the cytosol. UDP-N-acetyl-D-glucosamine 2-epimerase (Hydrolysis) (EC 3.2.1.183, 5.1.3.14, 5.1.3.7), encoded by CAC2874 or CAC3064.
- dTDP-4-dehydro-6-deoxy-D-glucose -> dTDP-4-dehydro-6-deoxy-L-mannose in the cytosol. dTDP-4-dehydrorhamnose 3,5-epimerase (EC 5.1.3.13), encoded by CAC2331.
- H+ + NADPH + dTDP-4-dehydro-6-deoxy-L-mannose -> NADP+ + dTDP-L-rhamnose in the cytosol. dTDP-4-dehydrorhamnose reductase (EC 1.1.1.133), encoded by CAC2351 or CAP0122.
- H+ + D-Mannose 1-phosphate + GDP -> Phosphate + GDP-D-mannose in the cytosol. mannose-1-phosphate guanylyltransferase (GDP) (EC 2.7.7.22), encoded by CAC3058 or CAC3072 or CAC2968.
- GDP-D-mannose -> H2O + GDP-4-dehydro-6-deoxy-D-mannose in the cytosol. GDP-D-mannose dehydratase (EC 4.2.1.47), encoded by CAC2180.
- GDP-D-mannose + Dolichol phosphate -> GDP + Dolichyl phosphate D-mannose in the cytosol. Dolichyl-phosphate D-mannosyltransferase, encoded by CAC2522 or CAC2588.
- H2O + N-Acetyl-D-muramoyl-L-alanine -> (S)-2-Acetolactate + N-Acetyl-D-muramoate in the cytosol. N-acetylmuramoyl-L-alanine amidase (EC 3.5.1.28), encoded by CAC3092 or CAC1232.
- H+ + D-Glucose 1-phosphate + dTTP -> dTDPglucose + Diphosphate in the cytosol. glucose-1-phosphate thymidylyltransferase (EC 2.7.7.24), encoded by CAC2333.
- H+ + D-Glucose 1-phosphate + UTP -> UDPglucose + Diphosphate in the cytosol. UTP-glucose-1-phosphate uridylyltransferase (irreversible) (EC 2.7.7.64, 2.7.7.9), encoded by CAC2250 or CAC2335.
- H2O + 2 NAD+ + UDPglucose -> 3 H+ + 2 NADH + UDP-D-glucuronate in the cytosol. UDPglucose 6-dehydrogenase (EC 1.1.1.22), encoded by CAC3310.
- 2 UDPglucose + 0.01 1,2-Diacyl-sn-glycerol -> 2 H+ + 2 UDP + 0.01 diglucosyl-1,2 diacylglycerol in the cytosol. UDP-glucosyltransferase (diglucosyl), no gene assigned.
- 2400 CDPglycerol + diglucosyl-1,2 diacylglycerol -> 2400 H+ + 2400 CMP + lipoteichoic acid (n=24), linked, unsubstituted in the cytosol. lipoteichoic acid synthesis (n=24), linked, unsubstituted, no gene assigned.
- 2400 UDPglucose + 2400 CDPglycerol + diglucosyl-1,2 diacylglycerol -> 4800 H+ + 2400 CMP + 2400 UDP + lipoteichoic acid (n=24), linked, glucose substituted in the cytosol. lipoteichoic acid synthesis (n=24), linked, glucose substituted, no gene assigned.
- 2400 UDP-N-acetyl-D-glucosamine + 2400 CDPglycerol + diglucosyl-1,2 diacylglycerol -> 4800 H+ + 2400 CMP + 2400 UDP + lipoteichoic acid (n=24), linked, N-acetyl-D-glucosamine in the cytosol. lipoteichoic acid synthesis (n=24), linked, N-acetylglucosamine substituted, no gene assigned.
- 2400 ATP + 2400 H2O + 2400 beta-Alanine + 2400 CDPglycerol + diglucosyl-1,2 diacylglycerol -> 4800 H+ + 2400 Diphosphate + 2400 AMP + 2400 CMP + lipoteichoic acid (n=24), linked, D-alanine substituted in the cytosol. lipoteichoic acid synthesis (n=24), unliked, D-alanine substituted, no gene assigned.
- 30 H2O + 30 UDPglucose + 30 UDP-N-acetyl-D-galactosamine -> 60 H+ + 30 UDP + 30 UMP + minor teichoic acid (acetylgalactosamine glucose phosphate, n=30) in the cytosol. minor teichoic acid synthesis (n=30), no gene assigned.
- UDP-N-acetyl-D-glucosamine + Undecaprenyl-diphospho-N-acetylmuramoyl-L-alanyl-D-glutamyl-meso-2,6-diaminopimeloyl-D-alanyl-D-alanine -> H+ + UDP + Undecaprenyl-diphospho-N-acetylmuramoyl-(N-acetylglucosamine)-L-alanyl-D-glutamyl-meso-2,6-diaminopimeloyl-D-alanyl-D-alanine in the cytosol. UDP-N-acetylglucosamine-N-acetylmuramyl-(pentapeptide)pyrophosphoryl-undecaprenol N-acetylglucosamine transferase (EC 2.4.1.227), encoded by CAC2231.
- ATP + Ammonium + Undecaprenyl-diphospho-N-acetylmuramoyl-(N-acetylglucosamine)-L-alanyl-D-glutamyl-meso-2,6-diaminopimeloyl-D-alanyl-D-alanine -> ADP + H+ + Phosphate + Undecaprenyl-diphospho-N-acetylmuramoyl-(N-acetylglucosamine)-L-alanyl-D-glutaminyl-meso-2,6-diaminopimeloyl-D-alanyl-D-alanine in the cytosol. glutamine synthetase (uaagmda), encoded by CAC2658.
- 5 Glycine + Undecaprenyl-diphospho-N-acetylmuramoyl-(N-acetylglucosamine)-L-alanyl-D-glutaminyl-meso-2,6-diaminopimeloyl-D-alanyl-D-alanine -> 5 H2O + Undecaprenyl-diphospho-N-acetylmuramoyl-(N-acetylglucosamine)-L-alanyl-D-glutaminyl-meso-2,6-diaminopimeloyl-(glycyl)5-D-alanyl-D-alanine in the cytosol. UDP-N-acetylmuramoylpentapeptide-lysine N6-glycinetransferase (uaagtmda), no gene assigned.
- Undecaprenyl-diphospho-N-acetylmuramoyl-(N-acetylglucosamine)-L-alanyl-D-glutaminyl-meso-2,6-diaminopimeloyl-(glycyl)5-D-alanyl-D-alanine -> H+ + Undecaprenyl diphosphate + Peptidoglycan subunit in the cytosol. Peptidoglycan subunit synthesis, no gene assigned.
- H+ + Glycerol 3-phosphate + CTP -> Diphosphate + CDPglycerol in the cytosol. glycerol-3-phosphate cytidylyltransferase (EC 2.7.7.39), no gene assigned.
- UDP-N-acetyl-D-glucosamine -> UDP-N-acetyl-D-galactosamine in the cytosol. UDP-N-acetylglucosamine 4-epimerase (EC 5.1.3.2, 5.1.3.7), no gene assigned.

Genes: CAC2169, CAC2180, CAC2874, CAC3064, CAC2351, CAP0122, CAC2331, CAC3310, CAC3058, CAC3072, CAC2968, CAC3092, CAC1232, CAC2522, CAC2588, CAC2333, CAC2250, CAC2335, CAC2231, CAC2658